ZS_bin_9_pep (JianfengLiu1/Biohydrogen_GEMs_iMeta): Purine metabolism (De novo)
Organism: an organism or community that the file does not name
3 reactions and 2 genes.
The model file names no subsystems; reactions are grouped by the subsystem or pathway that their identifiers have in BiGG, VMH, KEGG or MetaCyc, so a group may be only a fragment of its pathway.

1. Phosphoribosylamine---glycine ligase, EC 6.3.4.13
   ATP + Glycine + 5-Phospho-beta-D-ribosylamine <-> ADP + N1-(5-Phospho-D-ribosyl)glycinamide + H+ + Phosphate  (cytosol)
   Genes: ZS_bin_9_GM001530
   KEGG R04144; MetaNetX MNXR103139

2. Phosphoribosylformylglycinamidine cyclo-ligase, EC 6.3.3.1
   ATP + 2-(Formamido)-N1-(5-phospho-D-ribosyl)acetamidine -> ADP + 5-amino-1-(5-phospho-D-ribosyl)imidazole + Phosphate + H+  (cytosol)
   Rhea 23032, 23033; MetaNetX MNXR138720

3. Phosphoribosylaminoimidazole carboxylase  ATP dependent
   5-amino-1-(5-phospho-D-ribosyl)imidazole + ATP + CO2 + H2O -> 5-amino-1-(5-phospho-D-ribosyl)imidazole-4-carboxylate + ADP + 2 H+ + Phosphate  (cytosol)
   Genes: ZS_bin_9_GM000488
   MetaNetX MNXR95643